# Cardiolipin Biosynthesis CL(13:0/14:0/i-14:0/25:0) (SMP0225735)

Organism: Homo sapiens
Category: Metabolite Pathway / Metabolic

## Reactions among these elements
1. Dihydroxyacetone phosphate + NADH => Glycerol 3-phosphate + NAD; catalyst: Glycerol-3-phosphate dehydrogenase [NAD(+)], cytoplasmic (GPD1)

## Proteins
Glycerol-3-phosphate dehydrogenase [NAD(+)], cytoplasmic (GPD1, P21695); 1-Acyl-sn-glycerol-3-phosphate acyltransferase epsilon (AGPAT5, Q9NUQ2); Phosphatidate cytidylyltransferase 2 (CDS2, O95674); CDP-diacylglycerol--glycerol-3-phosphate 3-phosphatidyltransferase, mitochondrial (PGS1, Q32NB8); Phosphatidylglycerophosphatase and protein-tyrosine phosphatase 1 (PTPMT1, Q8WUK0); Cardiolipin synthase (CRLS1, Q9UJA2); Glycerol-3-phosphate acyltransferase

## Genes in the diagram
GPAM

## Metabolites
Coenzyme A; Cytidine monophosphate; Cytidine triphosphate; Dihydroxyacetone phosphate; Glycerol 3-phosphate; Hydrogen Ion; NAD; NADH; PG(16:0/16:0); Phosphate; Pyrophosphate; Tetradecanoyl-CoA ; Tridecanoyl-CoA; Water

## Description
Cardiolipin (CL) is an important component of the inner mitochondrial membrane where it constitutes about 20% of the total lipid composition. It is essential for the optimal function of numerous enzymes that are involved in mitochondrial energy metabolism (Wikipedia). Cardiolipin biosynthesis occurs mainly in the mitochondria, but there also exists an alternative synthesis route for CDP-diacylglycerol that takes place in the endoplasmic reticulum. This second route may supplement this pathway. All membrane-localized enzymes are coloured dark green in the image. First, dihydroxyacetone phosphate (or glycerone phosphate) from glycolysis is used by the cytosolic enzyme glycerol-3-phosphate dehydrogenase [NAD(+)] to synthesize sn-glycerol 3-phosphate. Second, the mitochondrial outer membrane enzyme glycerol-3-phosphate acyltransferase esterifies an acyl-group to the sn-1 position of sn-glycerol 3-phosphate to form 1-acyl-sn-glycerol 3-phosphate (lysophosphatidic acid or LPA). Third, the enzyme 1-acyl-sn-glycerol-3-phosphate acyltransferase converts LPA into phosphatidic acid (PA or 1,2-diacyl-sn-glycerol 3-phosphate) by esterifying an acyl-group to the sn-2 position of the glycerol backbone. PA is then transferred to the inner mitochondrial membrane to continue cardiolipin synthesis. Fourth, magnesium-dependent phosphatidate cytidylyltransferase catalyzes the conversion of PA into CDP-diacylglycerol. Fifth, CDP-diacylglycerol--glycerol-3-phosphate 3-phosphatidyltransferase synthesizes phosphatidylglycerophosphate (PGP). Sixth, phosphatidylglycerophosphatase and protein-tyrosine phosphatase dephosphorylates PGP to form phosphatidylglycerol (PG). Last, cardiolipin synthase catalyzes the synthesis of cardiolipin by transferring a phosphatidyl group from a second CDP-diacylglycerol to PG. It requires a divalent metal cation cofactor.

## References
PMID 16678169, PMID 21173190, PMID 22409430, PMID 18238778, PMID 16460752, PMID 24549054, PMID 7772607, PMID 14702039, PMID 17974005